One subsystem of 1637507.0 (lanl/friendlyNets), a genome-scale metabolic model of Heliobacterium sp. N15.MGS-306: 8 reactions and 7 genes.
The model file names no subsystems; reactions are grouped by the subsystem or pathway that their identifiers have in BiGG, VMH, KEGG or MetaCyc, so a group may be only a fragment of its pathway.

reaction | equation | compartment | EC | gene rule | PMID
ATP:4-amino-5-hydroxymethyl-2-methylpyrimidine 5-phosphotransferase | Toxopyrimidine + ATP → 4-Amino-5-phosphomethyl-2-methylpyrimidine + ADP + H+ | cytosol | 2.7.1.49 | MBC9784600.1 | -
ATP:4-amino-2-methyl-5-phosphomethylpyrimidine phosphotransferase | ATP + H+ + 4-Amino-5-phosphomethyl-2-methylpyrimidine → ADP + 4-Amino-2-methyl-5-diphosphomethylpyrimidine | cytosol | 2.7.4.7 | MBC9784600.1 | -
2-methyl-4-amino-5-hydroxymethylpyrimidine-diphosphate:4-methyl-5-(2-phosphoethyl)-thiazole 2-methyl-4-aminopyridine-5-methenyltransferase | 4-Methyl-5--2-phosphoethyl-thiazole + 4-Amino-2-methyl-5-diphosphomethylpyrimidine → Thiamine phosphate + PPi | cytosol | 2.5.1.3 | MBC9784841.1 or MBC9784602.1 | -
ATP:thiamin-phosphate phosphotransferase | ATP + H+ + Thiamine phosphate → ADP + TPP | cytosol | 2.7.4.16 | MBC9784601.1 | -
thiamine-phosphate diphosphorylase | 2-(2-Carboxy-4-methylthiazol-5-yl)ethyl phosphate + 2 H+ + 4-Amino-2-methyl-5-diphosphomethylpyrimidine → CO2 + PPi + Thiamine phosphate | cytosol | 2.5.1.3 | MBC9784841.1 or MBC9784602.1 | -
thiC (gene name) | S-Adenosyl-L-methionine + AIR ⇌ CO + Formate + L-Methionine + H+ + 4-Amino-5-phosphomethyl-2-methylpyrimidine + 5'-Deoxyadenosine | cytosol | 4.1.99.17 | MBC9784604.1 | -
1-Deoxy-D-xylulose-5-phosphate pyruvate-lyase (carboxylating) | Pyruvate + H+ + Glyceraldehyde3-phosphate → CO2 + 1-deoxy-D-xylulose5-phosphate | cytosol | 2.2.1.7 | MBC9784891.1 | -
ATP:4-methyl-5-(2-hydroxyethyl)-thiazole 2-phosphotransferase | 4-Methyl-5--2-hydroxyethyl-thiazole + ATP → ADP + H+ + 4-Methyl-5--2-phosphoethyl-thiazole | cytosol | 2.7.1.50 | MBC9784603.1 | -

Subsystem: Thiamine metabolism